Cardiolipin Biosynthesis CL(a-13:0/i-12:0/i-13:0/a-13:0)[rac] (SMP0430707)

Organism: Mus musculus
Category: Metabolite Pathway / Metabolic

Summary:
Cardiolipin (CL) is an important component of the inner mitochondrial membrane where it constitutes about 20% of the total lipid composition. It is essential for the optimal function of numerous enzymes that are involved in mitochondrial energy metabolism (Wikipedia). Cardiolipin biosynthesis occurs mainly in the mitochondria, but there also exists an alternative synthesis route for CDP-diacylglycerol that takes place in the endoplasmic reticulum. This second route may supplement this pathway. All membrane-localized enzymes are coloured dark green in the image. First, dihydroxyacetone phosphate (or glycerone phosphate) from glycolysis is used by the cytosolic enzyme glycerol-3-phosphate dehydrogenase [NAD(+)] to synthesize sn-glycerol 3-phosphate. Second, the mitochondrial outer membrane enzyme glycerol-3-phosphate acyltransferase esterifies an acyl-group to the sn-1 position of sn-glycerol 3-phosphate to form 1-acyl-sn-glycerol 3-phosphate (lysophosphatidic acid or LPA). Third, the enzyme 1-acyl-sn-glycerol-3-phosphate acyltransferase converts LPA into phosphatidic acid (PA or 1,2-diacyl-sn-glycerol 3-phosphate) by esterifying an acyl-group to the sn-2 position of the glycerol backbone. PA is then transferred to the inner mitochondrial membrane to continue cardiolipin synthesis. Fourth, magnesium-dependent phosphatidate cytidylyltransferase catalyzes the conversion of PA into CDP-diacylglycerol. Fifth, CDP-diacylglycerol--glycerol-3-phosphate 3-phosphatidyltransferase synthesizes phosphatidylglycerophosphate (PGP). Sixth, phosphatidylglycerophosphatase and protein-tyrosine phosphatase dephosphorylates PGP to form phosphatidylglycerol (PG). Last, cardiolipin synthase catalyzes the synthesis of cardiolipin by transferring a phosphatidyl group from a second CDP-diacylglycerol to PG. It requires a divalent metal cation cofactor.

References:
PMID 3027100, PMID 3755721, PMID 3015943, PMID 1721057, PMID 16682971, PMID 16141072